Drug metabolism - other enzymes in Fusobacterium hwasookii ChDC F300
Subsystem of 1307444.5 (emmamglass/PATHGENN), a genome-scale metabolic model of Fusobacterium hwasookii ChDC F300. It holds 5 reactions and 4 genes.
The model file names no subsystems; reactions are grouped by the subsystem or pathway that their identifiers have in BiGG, VMH, KEGG or MetaCyc, so a group may be only a fragment of its pathway.
The model names genes by KEGG entries, such as fhw:RN87_10200. These are probably homologs, not this organism's own genes.

- 6-Methylmercaptopurine + PRPP <-> 6-Methylthioinosine-5'-monophosphate + PPi + H+ in the cytosol. 6-Methylthiopurine 5'-Monophosphate Ribonucleotide:Diphosphate Phospho-D-Ribosyltransferase (EC 2.4.2.8), encoded by fhw:RN87_10200.
- Mercaptopurine + PRPP <-> 6-Thioinosine 5'-monophosphate + PPi + H+ in the cytosol. 6-Thioinosine 5'-Monophosphate:Diphosphate Phospho-D-Ribosyltransferase (EC 2.4.2.8), encoded by fhw:RN87_10200.
- H2O + NAD + 6-Thioinosine 5'-monophosphate <-> 6-Thioxanthine 5'-monophosphate + NADH + H+ in the cytosol. 6-thioinosine 5'-monophosphate:NAD+ oxidoreductase (EC 1.1.1.205), encoded by fnu:FN1231.
- 6-Thioxanthine 5'-monophosphate + H2O + ATP + L-Glutamine <-> 6-Thioguanosine monophosphate + PPi + AMP + L-Glutamate + 3 H+ in the cytosol. 6-Thioxanthine 5'-Monophosphate:L-Glutamine Amido-Ligase (Amp-Forming) (EC 6.3.5.2), encoded by lsz:JCM16776_0247 or fhw:RN87_04575.
- Thioguanine + PRPP <-> 6-Thioguanosine monophosphate + PPi + H+ in the cytosol. 6-Thioguanosine Monophosphate:Diphosphate Phospho-D-Ribosyltransferase (EC 2.4.2.8), encoded by fhw:RN87_10200.